One subsystem of matlab (sysbiolux/ISB705MetabolicNetworkModeling), a genome-scale metabolic model of Homo sapiens: 40 reactions and 24 genes.

1. Acetylornithine Deacetylase, EC 3.5.1.16
   H2O + N(2)-Acetyl-L-Ornithine → Acetate + Ornithine  (cytosol)
   Genes: ACY1
   Evidence: PMID 2006156

2. Aspartoacylase, EC 3.5.1.15
   H2O + N-Acetyl-L-Asparagine ⇌ Acetate + L-Asparagine  (cytosol)
   Genes: ACY3
   Evidence: PMID 10837925, 8252036

3. Glycine Amidinotransferase, Cytosolic, EC 2.1.4.1
   Glycine + L-Arginine ⇌ Ornithine + Guanidinoacetic Acid  (cytosol)
   Genes: GATM
   Evidence: PMID 8547310

4. Guanidinoacetate N-Methyltransferase, Cytosolic, EC 2.1.1.2
   S-Adenosyl-L-Methionine + Guanidinoacetic Acid ⇌ H+ + S-Adenosyl-L-Homocysteine + Creatine  (cytosol)
   Genes: GAMT or GAMT
   Evidence: PMID 2001229

5. ATP Creatine Kinase, Cytosolic, EC 2.7.3.2
   ATP + Creatine → H+ + ADP + Phosphocreatine  (cytosol)
   Genes: CKB or CKM
   Evidence: PMID 2883200, 3034271
   Note: kegg C02305 MJC SAB c

6. Creatinine Synthase
   Phosphocreatine → Orthophosphate + Creatinine  (cytosol)

7. Creatine Transport To/from Mitochondria via Diffusion
   Creatine [cytosol] → Creatine [mitochondrion]
   Evidence: PMID 14977199, 3896131

8. ATP Creatine Kinase, EC 2.7.3.2
   ATP + Creatine → H+ + ADP + Phosphocreatine  (mitochondrion)
   Genes: CKMT1B or CKMT2 or CKMT1A
   Evidence: PMID 1917943, 2914937
   Note: kegg C02305 MJC

9. Phosphocreatine Transport To/from Mitochondria via Diffusion
   Phosphocreatine [mitochondrion] → Phosphocreatine [cytosol]
   Evidence: PMID 14977199, 3896131

10. Ornithine Decarboxylase, EC 4.1.1.17
   H+ + Ornithine → CO2 + Putrescine  (cytosol)
   Genes: ODC1
   Evidence: PMID 2317811
   Note: JLR- added proton to balance

11. Spermidine Synthase, EC 2.5.1.16
   S-Adenosylmethioninamine + Putrescine → H+ + 5-Methylthioadenosine + Spermidine  (cytosol)
   Genes: SRM
   Evidence: PMID 2069720, 8343131

12. Spermine Synthase, EC 2.5.1.22
   S-Adenosylmethioninamine + Spermidine → H+ + Spermine + 5-Methylthioadenosine  (cytosol)
   Genes: SMS or SRM
   Evidence: PMID 7546290

13. Diamine N-Acetyltransferase, EC 2.3.1.57
   Acetyl Coenzyme A + Spermidine ⇌ H+ + CoA + N(1)-Acetylspermidine  (cytosol)
   Evidence: PMID 10978316
   Note: IT - fixed proton

14. RE1235C
   Acetyl Coenzyme A + Spermidine ⇌ H+ + CoA + N(8)-Acetylspermidine  (cytosol)
   Note: IT - fixed proton

15. Deoxyhypusine Synthase, EC 2.5.1.46
   NAD+ + Spermidine ⇌ H+ + NADH + Dehydrospermidine  (cytosol)
   Evidence: PMID 9188485

16. Deoxyhypusine Synthase, EC 2.5.1.46
   Dehydrospermidine ⇌ Trimethylenediaminium + 1-Pyrroline  (cytosol)
   Evidence: PMID 9188485

17. RE0691, EC 2.6.1.82
   4-Aminobutanal ⇌ H2O + 1-Pyrroline  (cytosol)
   Evidence: PMID 10047787, 7040832

18. Arginase, Mitochondrial, EC 3.5.3.1
   H2O + L-Arginine → Urea + Ornithine  (mitochondrion)
   Genes: ARG2
   Evidence: PMID 9144563

19. Ornithine Carbamoyltransferase, Irreversible, EC 2.1.3.3
   Ornithine + Carbamoyl Phosphate → H+ + Orthophosphate + L-Citrulline  (mitochondrion)
   Genes: OTC
   Evidence: PMID 12538786, 6372096

20. Ornithine Transaminase Reversible, Mitochondrial, EC 2.6.1.13
   2-Oxoglutarate + Ornithine ⇌ L-Glutamate + L-Glutamate 5-Semialdehyde  (mitochondrion)
   Genes: OAT
   Evidence: PMID 9514741
   Note: kh 1/7/03 SAB m

21. L-Glutamate 5-Semialdehyde:NAD+ Oxidoreductase, EC 1.5.1.12
   H2O + NAD+ + L-Glutamate 5-Semialdehyde ⇌ 2 H+ + NADH + L-Glutamate  (mitochondrion)
   Genes: ALDH4A1
   Evidence: PMID 1286669, 2211729

22. N-Acteylglutamate Synthase, Mitochondrial, EC 2.3.1.1
   L-Glutamate + Acetyl Coenzyme A → H+ + CoA + N-Acetyl-L-Glutamate  (mitochondrion)
   Genes: NAGS
   Evidence: PMID 12459178

23. Glutamate 5-Kinase, Mitochondrial, EC 2.7.2.11
   L-Glutamate + ATP → ADP + L-Glutamate 5-Phosphate  (mitochondrion)
   Genes: ALDH18A1
   Evidence: PMID 10037775

24. Glutamate-5-Semialdehyde Dehydrogenase, Mitochondrial, EC 1.2.1.41
   H+ + NADPH + L-Glutamate 5-Phosphate → NADP+ + Orthophosphate + L-Glutamate 5-Semialdehyde  (mitochondrion)
   Genes: ALDH18A1
   Evidence: PMID 10037775
   Note: SAB m TDV: name change from G5SDm

25. Urea Transport via Diffusion
   Urea [cytosol] ⇌ Urea [mitochondrion]
   Genes: AQP9
   Evidence: PMID 12096044, 16126913, 9733774

26. Sarcosine Dehydrogenase, Mitochondrial, EC 1.5.99.2
   FAD + Sarcosine + 5,6,7,8-Tetrahydrofolate → FADH2 + Glycine + 5,10-Methylenetetrahydrofolate  (mitochondrion)
   Genes: SARDH
   Evidence: PMID 10444331
   Note: SAB EC # is questionable overall reaction is questionable

27. Carbon-Dioxide:Ammonia Ligase (ADP-Forming, Carbamate-Phosphorylating), EC 6.3.4.16
   H2O + CO2 + 2 ATP + Ammonium → 3 H+ + 2 ADP + Orthophosphate + Carbamoyl Phosphate  (mitochondrion)
   Genes: CPS1
   Evidence: PMID 15897806, 175068, 2893372, 3886433, 4347313, 7248316

28. L-Glutamine:Pyruvate Aminotransferase, EC 2.6.1.15
   Pyruvate + L-Glutamine → L-Alanine + 2-Oxoglutaramate  (cytosol)
   Evidence: PMID 12850267, 1296212, 3003500, 4762917, 4797019, 4822504, 5059882

29. 2-Oxoglutaramate Amidohydrolase, EC 3.5.1.3
   H2O + 2-Oxoglutaramate → Ammonium + 2-Oxoglutarate  (cytosol)
   Genes: NIT2
   Evidence: PMID 3003502, 319948, 4436326, 5114531, 894284

30. Alanine Transaminase, EC 2.6.1.2
   2-Oxoglutarate + (S)-2-Aminobutanoate ⇌ 2-Oxobutanoate + L-Glutamate  (cytosol)
   Evidence: PMID 6820415

31. L-Glutamine:Pyruvate Aminotransferase, EC 2.6.1.15
   Pyruvate + L-Glutamine → L-Alanine + 2-Oxoglutaramate  (mitochondrion)
   Evidence: PMID 12850267, 1296212, 3003500, 4762917, 4797019, 4822504, 5059882

32. 2-Oxoglutaramate Amidohydrolase, EC 3.5.1.3
   H2O + 2-Oxoglutaramate → 2-Oxoglutarate + Ammonium  (mitochondrion)
   Genes: NIT2
   Evidence: PMID 3003502, 319948, 4436326, 5114531, 894284

33. RE0688, EC 1.4.3.6
   H2O + Oxygen + Spermine → Ammonium + Hydrogen Peroxide + Spermine Monoaldehyde  (extracellular space)
   Genes: AOC1
   Evidence: PMID 10047787, 7040832

34. RE0827, EC 1.4.3.6
   H2O + Oxygen + Spermine Monoaldehyde → Ammonium + Hydrogen Peroxide + Spermine Dialdehyde  (extracellular space)
   Genes: AOC1
   Evidence: PMID 10047787, 7040832

35. RE0689, EC 1.4.3.6
   H2O + Oxygen + Spermidine → Ammonium + Hydrogen Peroxide + Spermidine Monoaldehyde 2  (extracellular space)
   Genes: AOC1
   Evidence: PMID 10047787, 7040832

36. RE0690, EC 1.4.3.6
   H2O + Oxygen + Spermidine Monoaldehyde 2 → Ammonium + Hydrogen Peroxide + Spermidine Dialdehyde  (extracellular space)
   Genes: AOC1
   Evidence: PMID 10047787, 7040832

37. RE0828, EC 1.4.3.6
   H2O + Oxygen + Spermidine → Ammonium + Hydrogen Peroxide + Spermidine Monoaldehyde 1  (extracellular space)
   Genes: AOC1
   Evidence: PMID 10047787, 7040832

38. RE3367, EC 1.4.3.6
   H2O + Oxygen + Spermidine Monoaldehyde 1 → Ammonium + Hydrogen Peroxide + Spermidine Dialdehyde  (extracellular space)
   Genes: AOC1
   Evidence: PMID 10047787, 7040832

39. Arginase, EC 3.5.3.1
   H2O + L-Arginine → Ornithine + Urea  (cytosol)
   Genes: ARG1 or ARG2
   Evidence: PMID 1008818

40. L-Glutamate 5-Semialdehyde Dehydratase (Spontaneous), EC 2.4.1.38
   L-Glutamate 5-Semialdehyde → H2O + H+ + 1-Pyrroline-5-Carboxylate  (cytosol)
   Evidence: PMID 10037775
   Note: Needed in L-proline biosynthesis

Subsystem: Urea cycle